One subsystem of draft (petemeng/metagenomics-best-practices), a genome-scale metabolic model of an organism or community that the file does not name: 24 reactions and 19 genes.
The model file names no subsystems; reactions are grouped by the subsystem or pathway that their identifiers have in BiGG, VMH, KEGG or MetaCyc, so a group may be only a fragment of its pathway.

- 4-Aminobutanoate + 2-Oxoglutarate -> L-Glutamate + Succinic semialdehyde in the cytosol. 4-aminobutyrate transaminase (EC 2.6.1.19), no gene assigned. Rhea 23352, 23353; KEGG R01648; MetaNetX MNXR95186.
- Acetyl-CoA + L-Glutamate -> N-Acetyl-L-glutamate + CoA + H+ in the cytosol. N-acetylglutamate synthase (EC 2.3.1.1), encoded by TRUNC_070__k141_42102_15 or TRUNC_070__k141_49171_13 or TRUNC_070__k141_50134_125. Rhea 24292, 24293; KEGG R00259; MetaNetX MNXR95259.
- N-Acetyl-L-glutamate + ATP -> N-Acetyl-L-glutamyl 5-phosphate + ADP in the cytosol. Acetylglutamate kinase (EC 2.7.2.8), no gene assigned. Rhea 14629, 14630; KEGG R02649; MetaNetX MNXR95256.
- N-Acetyl-L-glutamate 5-semialdehyde + NADP+ + Phosphate <-> N-Acetyl-L-glutamyl 5-phosphate + H+ + NADPH in the cytosol. N-acetyl-g-glutamyl-phosphate reductase (EC 1.2.1.38), encoded by TRUNC_070__k141_50134_40. Rhea 21588, 21589; KEGG R03443; MetaNetX MNXR95530.
- N2-Acetyl-L-ornithine + 2-Oxoglutarate <-> N-Acetyl-L-glutamate 5-semialdehyde + L-Glutamate in the cytosol. Acetylornithine transaminase (EC 2.6.1.11), encoded by TRUNC_070__k141_50134_84. Rhea 18049, 18050; KEGG R02283; MetaNetX MNXR95388.
- ATP + L-Glutamate -> ADP + L-Glutamate 5-phosphate in the cytosol. Glutamate 5-kinase (EC 2.7.2.11), encoded by TRUNC_070__k141_10972_57. Rhea 14877, 14878; KEGG R00239; MetaNetX MNXR100277.
- L-Glutamate 5-phosphate + H+ + NADPH -> L-Glutamate 5-semialdehyde + NADP+ + Phosphate in the cytosol. Glutamate-5-semialdehyde dehydrogenase (EC 1.2.1.41), encoded by TRUNC_070__k141_38696_34. Rhea 19541, 19542; KEGG R03313; MetaNetX MNXR99896.
- L-Glutamate 5-semialdehyde -> 1-Pyrroline-5-carboxylate + H2O + H+ in the cytosol. L-glutamate 5-semialdehyde dehydratase (spontaneous), spontaneous (no gene). Rhea 28234, 28235; KEGG R03314; MetaNetX MNXR99897.
- 1-Pyrroline-5-carboxylate + 2 H+ + NADPH -> NADP+ + L-Proline in the cytosol. Pyrroline-5-carboxylate reductase (EC 1.5.1.2), encoded by TRUNC_070__k141_31077_7. Rhea 14109, 14110; KEGG R01251; MetaNetX MNXR102302.
- 1-Pyrroline-5-carboxylate + 2 H+ + NADH -> NAD+ + L-Proline in the cytosol. Pyrroline-5-carboxylate reductase(nadh) (EC 1.5.1.2, 1.5.99.8), encoded by TRUNC_070__k141_31077_7. Rhea 14105, 14106; KEGG R01248; MetaNetX MNXR102303.
- H2O + NAD+ + Succinic semialdehyde -> 2 H+ + NADH + Succinate in the cytosol. Succinate-semialdehyde dehydrogenase (NAD) (EC 1.2.1.16, 1.2.1.24), encoded by TRUNC_070__k141_48685_4. Rhea 13217, 13218; KEGG R00713; MetaNetX MNXR104540.
- H2O + NADP+ + Succinic semialdehyde -> 2 H+ + NADPH + Succinate in the cytosol. Succinate-semialdehyde dehydrogenase (NADP) (EC 1.2.1.16, 1.2.1.79), encoded by TRUNC_070__k141_48685_4. Rhea 13213, 13214; KEGG R00714; MetaNetX MNXR104541.
- N2-Acetyl-L-ornithine + H2O -> Acetate + Ornithine in the cytosol. Acetylornithine deacetylase (EC 3.5.1.14, 3.5.1.16), encoded by TRUNC_070__k141_42102_15. Rhea 15941, 15942; KEGG R00669; MetaNetX MNXR95377.
- Carbamoyl phosphate + Ornithine <-> L-Citrulline + H+ + Phosphate in the cytosol. Ornithine carbamoyltransferase (EC 2.1.3.3), encoded by TRUNC_070__k141_50134_85. Rhea 19513, 19514; KEGG R01398; MetaNetX MNXR102137.
- L-Aspartate + ATP + L-Citrulline -> AMP + N(omega)-(L-Arginino)succinate + H+ + Diphosphate in the cytosol. Argininosuccinate synthase (EC 6.3.4.5), encoded by TRUNC_070__k141_50134_86. Rhea 10932, 10933; KEGG R01954; MetaNetX MNXR138060.
- N(omega)-(L-Arginino)succinate <-> L-Arginine + Fumarate in the cytosol. Argininosuccinate lyase (EC 4.3.2.1), no gene assigned. Rhea 24020, 24021; KEGG R01086; MetaNetX MNXR138059.
- H+ + Ornithine -> CO2 + Putrescine in the cytosol. Ornithine Decarboxylase (EC 4.1.1.17), encoded by TRUNC_070__k141_2431_26. Rhea 22964, 22965; KEGG R00670; MetaNetX MNXR102209.
- 2-Oxoglutarate + Putrescine -> 4-Aminobutanal + L-Glutamate in the cytosol. Putrescine Transaminase (EC 2.6.1.29, 2.6.1.82), encoded by TRUNC_070__k141_26498_12. Rhea 23816, 23817; KEGG R01155; MetaNetX MNXR103337.
- Agmatine + H2O -> Putrescine + Urea in the cytosol. Agmatinase (EC 3.5.3.11), encoded by TRUNC_070__k141_40894_31. Rhea 13929, 13930; KEGG R01157; MetaNetX MNXR95554.
- H2O + L-Prolinylglycine -> Glycine + L-Proline in the cytosol. Aminopeptidase (pro-gly), encoded by TRUNC_070__k141_21507_141 or TRUNC_070__k141_21507_84. Rhea 28799, 28800; MetaNetX MNXR95829.
- 2 ATP + L-Glutamine + H2O + Bicarbonate -> 2 ADP + Carbamoyl phosphate + L-Glutamate + 2 H+ + Phosphate in the cytosol. Carbamoyl-phosphate synthase (glutamine-hydrolysing) (EC 6.3.5.5), encoded by TRUNC_070__k141_13458_3 or TRUNC_070__k141_45374_31 or TRUNC_070__k141_45374_32 or (TRUNC_070__k141_45374_31 and TRUNC_070__k141_45374_32). Rhea 18633, 18634; KEGG R00575; MetaNetX MNXR96485.
- Trans 4 Hydroxy L proline + NAD+ <-> L 1 Pyrroline 3 hydroxy 5 carboxylate + 2 H+ + NADH in the cytosol. Trans-4-Hydroxy-L-proline:NAD+ 5-oxidoreductase Arginine and proline metabolism EC:1.5.1.2 (EC 1.5.1.12), no gene assigned. KEGG R03291; MetaNetX MNXR100698.
- L 1 Pyrroline 3 hydroxy 5 carboxylate + NADH + 2 H+ -> Trans 4 Hydroxy L proline + NAD+ in the cytosol. PY5CCR, encoded by TRUNC_070__k141_31077_7.
- L 1 Pyrroline 3 hydroxy 5 carboxylate + NADPH + 2 H+ -> Trans 4 Hydroxy L proline + NADP+ in the cytosol. PY5CCR2, encoded by TRUNC_070__k141_31077_7.

Genes: TRUNC_070__k141_42102_15, TRUNC_070__k141_49171_13, TRUNC_070__k141_50134_125, TRUNC_070__k141_50134_84, TRUNC_070__k141_40894_31, TRUNC_070__k141_50134_40, TRUNC_070__k141_21507_141, TRUNC_070__k141_21507_84, TRUNC_070__k141_50134_86, TRUNC_070__k141_13458_3, TRUNC_070__k141_45374_31, TRUNC_070__k141_45374_32, TRUNC_070__k141_38696_34, TRUNC_070__k141_10972_57, TRUNC_070__k141_50134_85, TRUNC_070__k141_2431_26, TRUNC_070__k141_31077_7, TRUNC_070__k141_26498_12, TRUNC_070__k141_48685_4

Subsystem: Arginine and proline metabolism